Biosynthesis of amino acids - Clostridium perfringens 13
KEGG pathway cpe01230
Organism: Clostridium perfringens 13 (Prokaryotes > Bacteria > Clostridia > Clostridium)
Projected from a reference pathway through KEGG orthologs, so not all of it need apply to this organism.
Class: Pathway map

This map presents a modular architecture of the biosynthesis pathways of twenty amino acids, which may be viewed as consisting of the core part and its extensions. The core part is the KEGG module for conversion of three-carbon compounds from glyceraldehyde-3P to pyruvate, together with the pathways around serine and glycine. This KEGG module is the most conserved one in the KEGG MODULE database and is found in almost all the completely sequenced genomes. The extensions are the pathways containing the reaction modules RM001, RM033, RM032, and RM002 for biosynthesis of branched-chain amino acids (left) and basic amino acids (bottom), and the pathways for biosynthesis of histidine and aromatic amino acids (top right). It is interesting to note that the so-called essential amino acids that cannot be synthesized in human and other organisms generally appear in these extensions. Furthermore, the bottom extension of basic amino acids appears to be most divergent containing multiple pathways for lysine biosynthesis and multiple gene sets for arginine biosynthesis.

## Glycolysis, core module involving three-carbon compounds (module M00002, complete in this genome)
Step 1: Glycerone phosphate <=> D-Glyceraldehyde 3-phosphate. D-Glyceraldehyde 3-phosphate <=> Glycerone phosphate (R01015, EC 5.3.1.1). Catalysed by triosephosphate isomerase (TIM): CPE1302.
Step 2: D-Glyceraldehyde 3-phosphate <=> 3-Phospho-D-glyceroyl phosphate. D-Glyceraldehyde 3-phosphate + Orthophosphate + NAD+ <=> 3-Phospho-D-glyceroyl phosphate + NADH + H+ (R01061, EC 1.2.1.12). Catalysed by glyceraldehyde 3-phosphate dehydrogenase (phosphorylating): CPE1304.
Step 3: 3-Phospho-D-glyceroyl phosphate <=> 3-Phospho-D-glycerate. ATP + 3-Phospho-D-glycerate <=> ADP + 3-Phospho-D-glyceroyl phosphate (R01512, EC 2.7.2.3). Catalysed by phosphoglycerate kinase: CPE1303.
Step 4: 3-Phospho-D-glycerate <=> 2-Phospho-D-glycerate. 2-Phospho-D-glycerate <=> 3-Phospho-D-glycerate (R01518, EC 5.4.2.12). Catalysed by 2,3-bisphosphoglycerate-independent phosphoglycerate mutase: CPE1301.
Step 5: 2-Phospho-D-glycerate <=> Phosphoenolpyruvate. 2-Phospho-D-glycerate <=> Phosphoenolpyruvate + H2O (R00658, EC 4.2.1.11). Catalysed by enolase 1/2/3: CPE1299.
Step 6: Phosphoenolpyruvate => Pyruvate. ATP + Pyruvate <=> ADP + Phosphoenolpyruvate (R00200, EC 2.7.1.40). Catalysed by pyruvate kinase: CPE0362, CPE1025, CPE2149.

## Pentose phosphate pathway, non-oxidative phase, fructose-6P => ribose-5P (module M00007, complete in this genome)
Step 1: D-Fructose 6-phosphate + D-Glyceraldehyde 3-phosphate <=> D-Erythrose 4-phosphate + D-Xylulose 5-phosphate (R01067, EC 2.2.1.1). Catalysed by transketolase: CPE0296, CPE0297.
Step 2: D-Erythrose 4-phosphate + D-Fructose 6-phosphate <=> Sedoheptulose 7-phosphate + D-Glyceraldehyde 3-phosphate. Sedoheptulose 7-phosphate + D-Glyceraldehyde 3-phosphate <=> D-Erythrose 4-phosphate + D-Fructose 6-phosphate (R08575, EC 2.2.1.2). Catalysed by transaldolase: CPE0692.
Step 3: Sedoheptulose 7-phosphate + D-Glyceraldehyde 3-phosphate <=> D-Ribose 5-phosphate + D-Xylulose 5-phosphate (R01641, EC 2.2.1.1). Catalysed by transketolase: CPE0296, CPE0297.
Step 4: D-Xylulose 5-phosphate <=> D-Ribulose 5-phosphate. D-Ribulose 5-phosphate <=> D-Xylulose 5-phosphate (R01529, EC 5.1.3.1). Catalysed by ribulose-phosphate 3-epimerase: CPE1736.
Step 5: D-Ribulose 5-phosphate <=> D-Ribose 5-phosphate. D-Ribose 5-phosphate <=> D-Ribulose 5-phosphate (R01056, EC 5.3.1.6). Catalysed by ribose 5-phosphate isomerase B: CPE2198.

## Proline biosynthesis, glutamate => proline (module M00015, complete in this genome)
Step 1: L-Glutamate => L-Glutamyl 5-phosphate. ATP + L-Glutamate <=> ADP + L-Glutamyl 5-phosphate (R00239, EC 2.7.2.11). Catalysed by glutamate 5-kinase: CPE2579.
Step 2: L-Glutamyl 5-phosphate => L-Glutamate 5-semialdehyde. L-Glutamate 5-semialdehyde + Orthophosphate + NADP+ <=> L-Glutamyl 5-phosphate + NADPH + H+ (R03313, EC 1.2.1.41). Catalysed by glutamate-5-semialdehyde dehydrogenase: CPE2578.
Step 3: L-Glutamate 5-semialdehyde => (S)-1-Pyrroline-5-carboxylate. L-Glutamate 5-semialdehyde <=> (S)-1-Pyrroline-5-carboxylate + H2O (R03314). Non-enzymatic.
Step 4: (S)-1-Pyrroline-5-carboxylate => L-Proline. L-Proline + NADP+ <=> (S)-1-Pyrroline-5-carboxylate + NADPH + H+ (R01251, EC 1.5.1.2). Catalysed by pyrroline-5-carboxylate reductase: CPE2633.

## Arginine biosynthesis, ornithine => arginine (module M00844, complete in this genome)
Step 1: Carbamoyl phosphate + L-Ornithine => L-Citrulline. Carbamoyl phosphate + L-Ornithine <=> Orthophosphate + L-Citrulline (R01398, EC 2.1.3.3). Catalysed by ornithine carbamoyltransferase: CPE0169.
Step 2: L-Citrulline + L-Aspartate => N-(L-Arginino)succinate. ATP + L-Citrulline + L-Aspartate <=> AMP + Diphosphate + N-(L-Arginino)succinate (R01954, EC 6.3.4.5). Catalysed by argininosuccinate synthase: CPE0691.
Step 3: N-(L-Arginino)succinate => L-Arginine + Fumarate. N-(L-Arginino)succinate <=> Fumarate + L-Arginine (R01086, EC 4.3.2.1). Catalysed by argininosuccinate lyase: CPE0690.

## Cysteine biosynthesis, serine => cysteine (module M00021, complete in this genome)
Step 1: L-Serine => O-Acetyl-L-serine. L-Serine + Acetyl-CoA <=> O-Acetyl-L-serine + CoA (R00586, EC 2.3.1.30). Catalysed by serine O-acetyltransferase: CPE1321.
Step 2: O-Acetyl-L-serine + Hydrogen sulfide => L-Cysteine. O-Acetyl-L-serine + Hydrogen sulfide <=> L-Cysteine + Acetate (R00897, EC 2.5.1.47). Catalysed by cysteine synthase: CPE0177, CPE1322.

## Lysine biosynthesis, succinyl-DAP pathway, aspartate => lysine (module M00016, partly present)
Step 1: L-Aspartate => 4-Phospho-L-aspartate. ATP + L-Aspartate <=> ADP + 4-Phospho-L-aspartate (R00480, EC 2.7.2.4). Catalysed by aspartate kinase: CPE1678.
Step 2: 4-Phospho-L-aspartate => L-Aspartate 4-semialdehyde. L-Aspartate 4-semialdehyde + Orthophosphate + NADP+ <=> 4-Phospho-L-aspartate + NADPH + H+ (R02291, EC 1.2.1.11). Catalysed by aspartate-semialdehyde dehydrogenase: CPE1904.
Step 3: L-Aspartate 4-semialdehyde => (2S,4S)-4-Hydroxy-2,3,4,5-tetrahydrodipicolinate. L-Aspartate 4-semialdehyde + Pyruvate <=> (2S,4S)-4-Hydroxy-2,3,4,5-tetrahydrodipicolinate + H2O (R10147, EC 4.3.3.7). Catalysed by 4-hydroxy-tetrahydrodipicolinate synthase: CPE1905.
Step 4: (2S,4S)-4-Hydroxy-2,3,4,5-tetrahydrodipicolinate => 2,3,4,5-Tetrahydrodipicolinate. 2,3,4,5-Tetrahydrodipicolinate + NAD+ + H2O <=> (2S,4S)-4-Hydroxy-2,3,4,5-tetrahydrodipicolinate + NADH + H+ (R04198, EC 1.17.1.8). Catalysed by 4-hydroxy-tetrahydrodipicolinate reductase: CPE1906. Alternatively: 2,3,4,5-Tetrahydrodipicolinate + NADP+ + H2O <=> (2S,4S)-4-Hydroxy-2,3,4,5-tetrahydrodipicolinate + NADPH + H+ (R04199, EC 1.17.1.8). Catalysed by 4-hydroxy-tetrahydrodipicolinate reductase: CPE1906.
Step 5: 2,3,4,5-Tetrahydrodipicolinate => N-Succinyl-2-L-amino-6-oxoheptanedioate. Succinyl-CoA + 2,3,4,5-Tetrahydrodipicolinate + H2O <=> CoA + N-Succinyl-2-L-amino-6-oxoheptanedioate (R04365, EC 2.3.1.117). Catalysed by 2,3,4,5-tetrahydropyridine-2,6-dicarboxylate N-succinyltransferase: CPE1909.
Step 6: N-Succinyl-2-L-amino-6-oxoheptanedioate => N-Succinyl-LL-2,6-diaminoheptanedioate. Reaction R04475. No gene is listed for this step.
Step 7: N-Succinyl-LL-2,6-diaminoheptanedioate => LL-2,6-Diaminoheptanedioate. N-Succinyl-LL-2,6-diaminoheptanedioate + H2O <=> Succinate + LL-2,6-Diaminoheptanedioate (R02734, EC 3.5.1.18). Catalysed by succinyl-diaminopimelate desuccinylase: CPE1211.
Step 8: LL-2,6-Diaminoheptanedioate <=> meso-2,6-Diaminoheptanedioate (R02735, EC 5.1.1.7). Catalysed by diaminopimelate epimerase: CPE1846.
Step 9: meso-2,6-Diaminoheptanedioate => L-Lysine. meso-2,6-Diaminoheptanedioate <=> L-Lysine + CO2 (R00451, EC 4.1.1.20). Catalysed by diaminopimelate decarboxylase: CPE0595.

## Shikimate pathway, phosphoenolpyruvate + erythrose-4P => chorismate (module M00022, partly present)
Step 1: Phosphoenolpyruvate + D-Erythrose 4-phosphate => 2-Dehydro-3-deoxy-D-arabino-heptonate 7-phosphate. Phosphoenolpyruvate + D-Erythrose 4-phosphate + H2O <=> 2-Dehydro-3-deoxy-D-arabino-heptonate 7-phosphate + Orthophosphate (R01826, EC 2.5.1.54). Catalysed by 3-deoxy-7-phosphoheptulonate synthase: CPE0694.
Step 2: 2-Dehydro-3-deoxy-D-arabino-heptonate 7-phosphate => 3-Dehydroquinate. 2-Dehydro-3-deoxy-D-arabino-heptonate 7-phosphate <=> 3-Dehydroquinate + Orthophosphate (R03083, EC 4.2.3.4). Catalysed by 3-dehydroquinate synthase: CPE0695.
Step 3: 3-Dehydroquinate => 3-Dehydroshikimate. 3-Dehydroquinate <=> 3-Dehydroshikimate + H2O (R03084, EC 4.2.1.10). Catalysed by 3-dehydroquinate dehydratase II: CPE0702.
Step 4: 3-Dehydroshikimate => Shikimate. Reaction R02413. No gene is listed for this step.
Step 5: Shikimate => Shikimate 3-phosphate. ATP + Shikimate <=> ADP + Shikimate 3-phosphate (R02412, EC 2.7.1.71). Catalysed by shikimate kinase: CPE0701.
Step 6: Shikimate 3-phosphate => 5-O-(1-Carboxyvinyl)-3-phosphoshikimate. Phosphoenolpyruvate + Shikimate 3-phosphate <=> Orthophosphate + 5-O-(1-Carboxyvinyl)-3-phosphoshikimate (R03460, EC 2.5.1.19). Catalysed by 3-phosphoshikimate 1-carboxyvinyltransferase: CPE0696.
Step 7: 5-O-(1-Carboxyvinyl)-3-phosphoshikimate => Chorismate. 5-O-(1-Carboxyvinyl)-3-phosphoshikimate <=> Chorismate + Orthophosphate (R01714, EC 4.2.3.5). Catalysed by chorismate synthase: CPE0697.

## Cysteine biosynthesis, methionine => cysteine (module M00609, partly present)
Step 1: L-Methionine => S-Adenosyl-L-methionine. Orthophosphate + Diphosphate + S-Adenosyl-L-methionine <=> ATP + L-Methionine + H2O (R00177, EC 2.5.1.6). Catalysed by S-adenosylmethionine synthetase: CPE2177.
Step 2: S-Adenosyl-L-methionine => S-Adenosyl-L-homocysteine. Reaction R10404. No gene is listed for this step.
Step 3: S-Adenosyl-L-homocysteine => S-Ribosyl-L-homocysteine. S-Adenosyl-L-homocysteine + H2O <=> S-Ribosyl-L-homocysteine + Adenine (R00194, EC 3.2.2.9). Catalysed by adenosylhomocysteine nucleosidase: CPE0056, CPE1050.
Step 4: S-Ribosyl-L-homocysteine => L-Homocysteine. S-Ribosyl-L-homocysteine <=> (S)-4,5-Dihydroxypentane-2,3-dione + L-Homocysteine (R01291, EC 4.4.1.21). Catalysed by S-ribosylhomocysteine lyase: CPE0178.
Step 5: L-Homocysteine => L-Cystathionine. Reaction R10305. No gene is listed for this step.
Step 6: L-Cystathionine => L-Cysteine. Reaction R01001. No gene is listed for this step.

## Formaldehyde assimilation, ribulose monophosphate pathway (module M00345, partly present)
Step 1: D-Ribulose 5-phosphate + Formaldehyde <=> D-arabino-Hex-3-ulose 6-phosphate. Reaction R05338. No gene is listed for this step.
Step 2: D-arabino-Hex-3-ulose 6-phosphate <=> D-Fructose 6-phosphate. Reaction R05339. No gene is listed for this step.
Step 3: D-Fructose 6-phosphate <=> D-Fructose 1,6-bisphosphate. ATP + D-Fructose 6-phosphate <=> ADP + D-Fructose 1,6-bisphosphate (R00756, EC 2.7.1.11). Catalysed by 6-phosphofructokinase 1: CPE0361; ATP-dependent phosphofructokinase / diphosphate-dependent phosphofructokinase: CPE1185, CPE1467.
Step 4: D-Fructose 1,6-bisphosphate <=> D-Glyceraldehyde 3-phosphate. D-Fructose 1,6-bisphosphate <=> Glycerone phosphate + D-Glyceraldehyde 3-phosphate (R01068, EC 4.1.2.13). Catalysed by fructose-bisphosphate aldolase, class II: CPE0086, CPE1350.

## Further reactions
3-Methyl-2-oxobutanoic acid <=> L-Valine. L-Valine + 2-Oxoglutarate <=> 3-Methyl-2-oxobutanoic acid + L-Glutamate (R01214, EC 2.6.1.42). Catalysed by branched-chain amino acid aminotransferase: CPE1520.
(S)-3-Methyl-2-oxopentanoic acid <=> L-Isoleucine. L-Isoleucine + 2-Oxoglutarate <=> (S)-3-Methyl-2-oxopentanoic acid + L-Glutamate (R02199, EC 2.6.1.42). Catalysed by branched-chain amino acid aminotransferase: CPE1520.
L-Cystathionine => L-Homocysteine. L-Cystathionine + H2O <=> L-Homocysteine + Ammonia + Pyruvate (R01286, EC 4.4.1.13). Catalysed by cysteine-S-conjugate beta-lyase: CPE0176.
L-Threonine => 2-Oxobutanoate. L-Threonine <=> 2-Oxobutanoate + Ammonia (R00996, EC 4.3.1.19). Catalysed by threonine dehydratase: CPE1165.
3-Phospho-D-glycerate <=> 3-Phosphonooxypyruvate. 3-Phospho-D-glycerate + NAD+ <=> 3-Phosphonooxypyruvate + NADH + H+ (R01513, EC 1.1.1.95). Catalysed by D-3-phosphoglycerate dehydrogenase / 2-oxoglutarate reductase: CPE0054.
Chorismate <=> Prephenate (R01715, EC 5.4.99.5). Catalysed by chorismate mutase: CPE0698; chorismate mutase: CPE1414.
Phenylpyruvate => L-Phenylalanine. L-Phenylalanine + 2-Oxoglutarate <=> Phenylpyruvate + L-Glutamate (R00694, EC 2.6.1.1). Catalysed by aspartate aminotransferase: CPE1670.
3-(4-Hydroxyphenyl)pyruvate => L-Tyrosine. L-Tyrosine + 2-Oxoglutarate <=> 3-(4-Hydroxyphenyl)pyruvate + L-Glutamate (R00734, EC 2.6.1.1). Catalysed by aspartate aminotransferase: CPE1670.
D-Ribose 5-phosphate => 5-Phospho-alpha-D-ribose 1-diphosphate. ATP + D-Ribose 5-phosphate <=> AMP + 5-Phospho-alpha-D-ribose 1-diphosphate (R01049, EC 2.7.6.1). Catalysed by ribose-phosphate pyrophosphokinase: CPE1549, CPE2489.
L-Histidinol phosphate => L-Histidinol. L-Histidinol phosphate + H2O <=> L-Histidinol + Orthophosphate (R03013, EC 3.1.3.15). Catalysed by histidinol-phosphatase (PHP family): CPE0972, CPE1056, CPE1883.
L-Aspartate <=> Oxaloacetate. L-Aspartate + 2-Oxoglutarate <=> Oxaloacetate + L-Glutamate (R00355, EC 2.6.1.1). Catalysed by aspartate aminotransferase: CPE1670.
L-Aspartate => L-Alanine. L-Aspartate <=> L-Alanine + CO2 (R00397, EC 4.1.1.12). Catalysed by aspartate 4-decarboxylase: CPE0341, CPE1001.
L-Aspartate => L-Asparagine. ATP + L-Aspartate + Ammonia <=> AMP + Diphosphate + L-Asparagine (R00483, EC 6.3.1.1). Catalysed by aspartate--ammonia ligase: CPE1978.
L-Glutamate => L-Glutamine. ATP + L-Glutamate + Ammonia <=> ADP + Orthophosphate + L-Glutamine (R00253, EC 6.3.1.2). Catalysed by glutamine synthetase: CPE2569.
L-Glutamine => L-Glutamate. 2 L-Glutamate + NADP+ <=> L-Glutamine + 2-Oxoglutarate + NADPH + H+ (R00114, EC 1.4.1.13). Catalysed by glutamate synthase (NADPH) small chain: CPE1254, CPE2461.
Glycine <=> L-Serine. 5,10-Methylenetetrahydrofolate + Glycine + H2O <=> Tetrahydrofolate + L-Serine (R00945, EC 2.1.2.1). Catalysed by glycine hydroxymethyltransferase: CPE1929.
L-Serine => Pyruvate. L-Serine <=> Pyruvate + Ammonia (R00220, EC 4.3.1.17, 4.3.1.19). Catalysed by L-serine dehydratase: CPE0988, CPE0989, CPE2623, CPE2624; threonine dehydratase: CPE1165.
(S)-1-Pyrroline-5-carboxylate => L-Proline. L-Proline + NAD+ <=> (S)-1-Pyrroline-5-carboxylate + NADH + H+ (R01248, EC 1.5.1.2). Catalysed by pyrroline-5-carboxylate reductase: CPE2633.
O-Phospho-L-serine => L-Cysteine. O-Phospho-L-serine + Hydrogen sulfide <=> L-Cysteine + Orthophosphate (R07274, EC 2.5.1.47). Catalysed by cysteine synthase: CPE0177, CPE1322.
L-Leucine <=> 4-Methyl-2-oxopentanoate. L-Leucine + 2-Oxoglutarate <=> 4-Methyl-2-oxopentanoate + L-Glutamate (R01090, EC 2.6.1.42). Catalysed by branched-chain amino acid aminotransferase: CPE1520.

## Modules complete in this genome
Cysteine biosynthesis, serine => cysteine (M00021)
Glycolysis, core module involving three-carbon compounds (M00002)
PRPP biosynthesis, ribose-5P => PRPP (M00005)
Pentose phosphate pathway, non-oxidative phase, fructose-6P => ribose-5P (M00007)
Proline biosynthesis, glutamate => proline (M00015)
Arginine biosynthesis, ornithine => arginine (M00844)
